PROTEIN MODIFICATION in an organism or community that the file does not name
Subsystem of reduced_model_ZeLa_P6_Bio144 (LewisLabUCSD/iCHO3K), a genome-scale metabolic model of an organism or community that the file does not name. It holds 3 reactions and 199 genes.

reaction | equation | compartment | EC | gene rule | PMID
HMR_7624: [Protein ADP-Ribosylarginine] Hydrolase | h2o + protein-omega-n-(adenosine-5'-diphosphate-d-ribosyl)-l-arginine => protein-l-arginine + adpribose c15h21n5o14p2 | cytosol | - | Adprh | -
HMR_7617: Receptor Protein-Tyrosine Kinase | atp c10h12n5o13p3 + protein-tyrosine => adp c10h12n5o10p2 + protein tyrosine phosphate | cytosol | - | Fgr or Matk or Dyrk4 or Btk or Fyn or Clk1 or Insrr or Musk or Map2k3 or Flt4 or Epha3 or Ros1 or Styk1 or Tnk2 or Ltk or Erbb3 or Map2k4 or Tie1 or Fgfr2 or Fgfr3 or Tesk2 or Epha8 or LOC100774072 or Map2k7 or Fgfr1 or Tyro3 or Jak2 or Abl1 or Ptk6 or Hck or Bmx or Flt1 or Csk or Dyrk1b or Tyk2 or Jak3 or Met or Ephb6 or Tesk1 or LOC100771767 or Frk or LOC100774485 or Ttk or Clk4 or Itk or Pdgfrb or LOC100767740 or Epha4 or Tek or Ptk2b or Flt3 or Map2k2 or Dyrk2 or Kdr or Ephb2 or Pdgfra or Epha7 or Tec or Blk or Map2k5 or Igf1r or Ntrk3 or Erbb2 or Lmtk3 or Epha2 or Abl2 or Dyrk3 or Epha5 or Egfr or Epha1 or Fer or Mertk or Ephb1 or Kit or Dyrk1a or Fgfr4 or Jak1 or Ddr2 or Mst1r or Lmtk2 or Syk or Ret or Axl or Spryd3 or Pbk or Ror2 or Ptk2 or Alk or Insr or Peak1 or Tnk1 or Clk2 or Erbb4 or Clk3 or Prag1 or Fes or Csf1r or Ephb3 or Lck or Epha10 or Ror1 or Ephb4 or Src or Ntrk1 or Ddr1 or Lyn | -
HMR_7618: Protein-Tyrosine-Phosphate Phosphohydrolase | h2o + protein tyrosine phosphate => phosphate + protein-tyrosine | cytosol | - | Mtmr3 or Ptprz1 or Ptpro or Cdkn3 or Ptprn2 or Dusp9 or Mtmr4 or Ptpn5 or Eya4 or Ptp4a2 or LOC100755361 or Dusp15 or Ssh2 or Dusp4 or Ptpre or Ptpn4 or LOC100757114 or Dusp18 or Dusp19 or Dusp2 or LOC100758361 or Ptpn20 or Dusp5 or Ptpn12 or Ptpn6 or Dusp22 or Cdc14b or Ubash3a or Ptprd or LOC100760949 or Ptpn1 or Dusp3 or Ptprg or Ptpn14 or Dusp26 or Ptprm or Ptprc or Ssh3 or LOC100762307 or Ptpn7 or Ptpn22 or Ptp4a1 or LOC100763249 or Dusp29 or Ptpmt1 or Pten or LOC100764354 or Dusp6 or Ptpn23 or Ptprr or Ptprh or Ptprb or Ptpn3 or Ptprj or Dusp7 or Cdc25b or Ptpn9 or LOC100766206 or Ptprf or Epm2a or Ptpru or Cdc25a or Dusp14 or Styxl2 or Dusp8 or LOC100768982 or Eya2 or Dusp1 or Ptpra or Pgp or Ptprs or Dusp11 or Ptpn11 or Dusp23 or Eya3 or Ptprt or Cdc14a or Eya1 or Ptp4a3 or Ssh1 or Ptpn18 or Cdc25c or Acp1 or Dusp10 or Ptprq or Dusp16 or Dusp12 or LOC103158664 or Ptpn2 or Ptpn21 or LOC113830718 or Dusp28 | -

Genes: Fgr, Matk, Dyrk4, Btk, Fyn, Clk1, Insrr, Musk, Map2k3, Flt4, Epha3, Ros1, Styk1, Tnk2, Ltk, Erbb3, Map2k4, Tie1, Fgfr2, Fgfr3, Tesk2, Epha8, LOC100774072, Map2k7, Fgfr1, Tyro3, Jak2, Abl1, Ptk6, Hck, Bmx, Flt1, Csk, Dyrk1b, Tyk2, Jak3, Met, Ephb6, Tesk1, LOC100771767, Frk, LOC100774485, Ttk, Clk4, Itk, Pdgfrb, LOC100767740, Epha4, Tek, Ptk2b, Flt3, Map2k2, Dyrk2, Kdr, Ephb2, Pdgfra, Epha7, Tec, Blk, Map2k5, Igf1r, Ntrk3, Erbb2, Lmtk3, Epha2, Abl2, Dyrk3, Epha5, Egfr, Epha1, Fer, Mertk, Ephb1, Kit, Dyrk1a, Fgfr4, Jak1, Ddr2, Mst1r, Lmtk2, Syk, Ret, Axl, Spryd3, Pbk, Ror2, Ptk2, Alk, Insr, Peak1, Tnk1, Clk2, Erbb4, Clk3, Prag1, Fes, Csf1r, Ephb3, Lck, Epha10, Ror1, Ephb4, Src, Ntrk1, Ddr1, Lyn, Mtmr3, Ptprz1, Ptpro, Cdkn3, Ptprn2, Dusp9, Mtmr4, Ptpn5, Eya4, Ptp4a2, LOC100755361, Dusp15, Ssh2, Dusp4, Ptpre, Ptpn4, LOC100757114, Dusp18, Dusp19, Dusp2, LOC100758361, Ptpn20, Dusp5, Ptpn12, Ptpn6, Dusp22, Cdc14b, Ubash3a, Ptprd, LOC100760949, Ptpn1, Dusp3, Ptprg, Ptpn14, Dusp26, Ptprm, Ptprc, Ssh3, LOC100762307, Ptpn7, Ptpn22, Ptp4a1, LOC100763249, Dusp29, Ptpmt1, Pten, LOC100764354, Dusp6, Ptpn23, Ptprr, Ptprh, Ptprb, Ptpn3, Ptprj, Dusp7, Cdc25b, Ptpn9, LOC100766206, Ptprf, Epm2a, Ptpru, Cdc25a, Dusp14, Styxl2, Dusp8, LOC100768982, Eya2, Dusp1, Ptpra, Pgp, Ptprs, Dusp11, Ptpn11, Dusp23, Eya3, Ptprt, Cdc14a, Eya1, Ptp4a3, Ssh1, Ptpn18, Cdc25c, Acp1, Dusp10, Ptprq, Dusp16, Dusp12, LOC103158664, Ptpn2, Ptpn21, LOC113830718, Dusp28, Adprh